Streptomycin biosynthesis in Lacticaseibacillus rhamnosus
Subsystem of Lactobacillus rhamnosus strain Lr053 (Tjmoutinho/Lactobacillus), a genome-scale metabolic model of Lacticaseibacillus rhamnosus. It holds 8 reactions and 10 genes.
The model file names no subsystems; reactions are grouped by the subsystem or pathway that their identifiers have in BiGG, VMH, KEGG or MetaCyc, so a group may be only a fragment of its pathway.

1. dTTP:alpha-D-glucose-1-phosphate thymidylyltransferase, EC 2.7.7.24
   Glucose-1-phosphate + TTP <=> PPi + dTDPglucose  (cytosol)
   Genes: 47715__SBML_DOT`SBML_DOT__peg_._164

2. dTDPglucose 4,6-hydro-lyase, EC 4.2.1.46
   dTDPglucose => H2O + dTDP-4-oxo-6-deoxy-D-glucose  (cytosol)
   Genes: 47715__SBML_DOT`SBML_DOT__peg_._162

3. dTDP-4-dehydro-6-deoxy-D-glucose 3,5-epimerase, EC 5.1.3.13
   dTDP-4-oxo-6-deoxy-D-glucose <=> dTDP-4-oxo-L-rhamnose  (cytosol)
   Genes: 47715__SBML_DOT`SBML_DOT__peg_._163 or 47715__SBML_DOT`SBML_DOT__peg_._363

4. dTDP-6-deoxy-L-mannose:NADP+ 4-oxidoreductase, EC 1.1.1.133
   NADP + dTDP-rhamnose <=> NADPH + H+ + dTDP-4-oxo-L-rhamnose  (cytosol)
   Genes: 47715__SBML_DOT`SBML_DOT__peg_._161 or 47715__SBML_DOT`SBML_DOT__peg_._161

5. 1D-myo-Inositol 3-phosphate phosphohydrolase, EC 3.1.3.25
   H2O + Inositol 3-phosphate => Phosphate + L-Inositol  (cytosol)
   Genes: 47715__SBML_DOT`SBML_DOT__peg_._1981

6. myo-Inositol:NAD+ 2-oxidoreductase, EC 1.1.1.18
   NAD + L-Inositol <=> NADH + H+ + 2-Inosose  (cytosol)
   Genes: 47715__SBML_DOT`SBML_DOT__peg_._561

7. ATP:streptomycin 6-phosphotransferase, EC 2.7.1.72
   ATP + Streptomycin <=> ADP + Streptomycin 6-phosphate  (cytosol)
   Genes: 47715__SBML_DOT`SBML_DOT__peg_._2317

8. ATP:D-glucose 6-phosphotransferase, EC 2.7.1.1, 2.7.1.2
   ATP + D-Glucose <=> ADP + H+ + D-glucose-6-phosphate  (cytosol)
   Genes: 47715__SBML_DOT`SBML_DOT__peg_._3203 or 47715__SBML_DOT`SBML_DOT__peg_._3204

Genes: 47715__SBML_DOT`SBML_DOT__peg_._163, 47715__SBML_DOT`SBML_DOT__peg_._363, 47715__SBML_DOT`SBML_DOT__peg_._162, 47715__SBML_DOT`SBML_DOT__peg_._561, 47715__SBML_DOT`SBML_DOT__peg_._164, 47715__SBML_DOT`SBML_DOT__peg_._1981, 47715__SBML_DOT`SBML_DOT__peg_._2317, 47715__SBML_DOT`SBML_DOT__peg_._3203, 47715__SBML_DOT`SBML_DOT__peg_._3204, 47715__SBML_DOT`SBML_DOT__peg_._161